Model Exported from COBRA Toolbox (emilpaulitz/PCM): MetaCyc:L-lysine biosynthesis VI
Organism: an organism or community that the file does not name
6 reactions and 16 genes.

1. ATP:L-aspartate 4-phosphotransferase (R00480), EC 2.7.2.4
   Adenosine 5-triphosphate + Aspartate → Adenosine 5-diphosphate + Aspartyl-4-phosphate  (chloroplast)
   Genes: TAV2_LOCUS21304 or TAV2_LOCUS22035 or TAV2_LOCUS331 or TAV2_LOCUS9409 or lcl_OU466857.2_prot_CAH2034693.1_999 or lcl_OU466859.2_prot_CAH2055404.1_3082 or lcl_OU466862.2_prot_CAH2072796.1_2924 or lcl_OU466862.2_prot_CAH2072863.1_2991

2. L-Aspartate-4-semialdehyde:NADP+ oxidoreductase (phosphorylating) (R02291), EC 1.2.1.11
   NADP+ + Orthophosphate + Aspartate 4-semialdehyde ⇌ NADPH + H+, proton + Aspartyl-4-phosphate  (chloroplast)

3. DAP aminotransferase (DAPAT_h), EC 2.6.1.83
   H2O, water + Glutamate + H+, proton + 2,3,4,5-Tetrahydrodipicolinate → alpha-Ketoglutarate, 2-Oxoglutarate + Diaminopimelate  (chloroplast)

4. LL-2,6-Diaminoheptanedioate 2-epimerase (R02735), EC 5.1.1.7
   Diaminopimelate ⇌ meso-Diaminopimelate  (chloroplast)
   Genes: TAV2_LOCUS12695 or TAV2_LOCUS17035 or lcl_OU466860.2_prot_CAH2058910.1_936 or lcl_OU466861.1_prot_CAH2064216.1_775

5. DAP decarboxylase (DAPDC_h), EC 4.1.1.20
   H+, proton + meso-Diaminopimelate → CO2, carbon dioxide + Lysine  (chloroplast)
   Genes: TAV2_LOCUS21138 or lcl_OU466862.2_prot_CAH2072975.1_3072

6. Tetrahydrodipicolinate synthase (DHDPS_h), EC 4.3.3.7
   Pyruvate + Aspartate 4-semialdehyde → H2O, water + H+, proton + (2S,4S)-4-Hydroxy-2,3,4,5-tetrahydrodipicolinate  (chloroplast)
   Genes: TAV2_LOCUS12843 or lcl_OU466860.2_prot_CAH2057871.1_237